KBase model GCF_000019665.1: Amino sugar and nucleotide sugar metabolism
Organism: Methylacidiphilum infernorum V4
8 reactions and 8 genes.
The model file names no subsystems; reactions are grouped by the subsystem or pathway that their identifiers have in BiGG, VMH, KEGG or MetaCyc, so a group may be only a fragment of its pathway.

- H2O + N-Acetyl-D-glucosamine 6-phosphate ⇌ Acetate + D-Glucosamine phosphate in the cytosol. N-Acetyl-D-glucosamine-6-phosphate amidohydrolase (EC 3.5.1.25), encoded by MINF_RS03215.
- D-Glucosamine1-phosphate ⇌ D-Glucosamine phosphate in the cytosol. D-Glucosamine 1-phosphate 1,6-phosphomutase (EC 5.4.2.10), encoded by MINF_RS08400.
- NADP + UDP-MurNAc ⇌ NADPH + H+ + UDP-N-acetylglucosamine enolpyruvate in the cytosol. UDP-N-acetylmuramate:NADP+ oxidoreductase (EC 1.1.1.158, 1.3.1.98), encoded by MINF_RS06235.
- UDP-N-acetylglucosamine + Phosphoenolpyruvate ⇌ Phosphate + UDP-N-acetylglucosamine enolpyruvate in the cytosol. Phosphoenolpyruvate:UDP-N-acetyl-D-glucosamine 1-carboxyvinyl-transferase (EC 2.5.1.7), encoded by MINF_RS01915.
- H2O + Chitobiose → 2 N-Acetyl-D-glucosamine in the cytosol. chitobiose N-acetylglucosaminohydrolase (EC 3.2.1.52), encoded by MINF_RS07725.
- Acetyl-CoA + D-Glucosamine1-phosphate → CoA + H+ + N-Acetyl-D-glucosamine1-phosphate in the cytosol. Acetyl-CoA:D-glucosamine-1-phosphate N-acetyltransferase (EC 2.3.1.157), encoded by MINF_RS06295.
- UTP + N-Acetyl-D-glucosamine1-phosphate ⇌ PPi + UDP-N-acetylglucosamine in the cytosol. UTP:N-acetyl-alpha-D-glucosamine-1-phosphate uridylyltransferase (EC 2.7.7.23), encoded by MINF_RS06295.
- UDP-N-acetylglucosamine ⇌ UDP-N-acetyl-D-galactosamine in the cytosol. UDP-N-acetyl-D-glucosamine 4-epimerase (EC 5.1.3.2, 5.1.3.7), encoded by MINF_RS02245 and MINF_RS08270.

Genes: MINF_RS02245, MINF_RS08270, MINF_RS03215, MINF_RS06235, MINF_RS01915, MINF_RS07725, MINF_RS06295, MINF_RS08400